One subsystem of Achromobacter xylosoxidans GCA_029837755.1 (cristalzucsd/Achromobacter_xylosoxidans), a genome-scale metabolic model of Achromobacter xylosoxidans: 78 reactions and 52 genes.
The model file names no subsystems; reactions are grouped by the subsystem or pathway that their identifiers have in BiGG, VMH, KEGG or MetaCyc, so a group may be only a fragment of its pathway.

1. Hydrogen sulfide oxidation
   2 O2 + Hydrogen sulfide -> 2 H+ + Sulfate  (cytoplasm)

2. O2 transport via diffusion (periplasm)
   O2 [periplasm] <-> O2 [cytoplasm]
   Genes: none (spontaneous)

3. Enterochelin transport (secretion periplasm)
   H+ [periplasm] + Enterochelin [periplasm] -> H+ [cytoplasm] + Enterochelin [extracellular]
   Genes: G_MDH0524650__46__1

4. Enterobactin Fe(III) binding (spontaneous)
   Iron (Fe3+) + Enterochelin -> Fe-enterobactin  (extracellular)
   Genes: none (spontaneous)

5. NO transport (diffusion)
   Nitric oxide [periplasm] <-> Nitric oxide [cytoplasm]
   Genes: none (spontaneous)

6. Nitrious oxide transport (diffusion)
   Nitrous oxide [periplasm] <-> Nitrous oxide [cytoplasm]
   Genes: none (spontaneous)

7. Ferrichrome Fe(III)-loading reaction (spontaneous)
   Ferrichrome minus Fe(III) + Iron (Fe3+) -> Ferrichrome  (extracellular)
   Genes: none (spontaneous)

8. Aerobactin Fe-loading reaction (spontaneous)
   Aerobactin minus Fe3 + Iron (Fe3+) -> Aerobactin  (extracellular)
   Genes: none (spontaneous)

9. Ferroxamine Fe3-loading reaction (spontaneous)
   Iron (Fe3+) + Ferroxamine minus Fe(3) -> Generic ferrioxamine-Fe-III  (extracellular)
   Genes: none (spontaneous)

10. Fe(III) hydroxamate Fe-loading reaction (spontaneaous)
   Iron (Fe3+) + Fe(III)hydoxamate, unloaded -> Fe(III)hydroxamate  (extracellular)
   Genes: none (spontaneous)

11. Coprogen Fe-loading reaction (spontaneaous)
   Coprogen unloaded (no Fe(III)) + Iron (Fe3+) -> Coprogen  (extracellular)
   Genes: none (spontaneous)

12. Ammonia reversible transport (periplasm)
   Ammonium [periplasm] <-> Ammonium [cytoplasm]
   Genes: G_MDH0524493__46__1

13. Nitrate transport in via nitrite antiport (periplasm)
   Nitrate [periplasm] + Nitrite [cytoplasm] -> Nitrite [periplasm] + Nitrate [cytoplasm]
   Genes: G_MDH0524165__46__1 or G_MDH0524164__46__1

14. Tungstate transport via ABC system (periplasm), EC 3.6.3.55
   ATP [cytoplasm] + Tungstate [periplasm] + H2O [cytoplasm] -> H+ [cytoplasm] + ADP [cytoplasm] + Phosphate [cytoplasm] + Tungstate [cytoplasm]
   Genes: G_MDH0524537__46__1 and G_MDH0524538__46__1 and G_MDH0524539__46__1

15. Molybdate transport via ABC system (periplasm), EC 3.6.3.29
   ATP [cytoplasm] + Molybdate [periplasm] + H2O [cytoplasm] -> H+ [cytoplasm] + ADP [cytoplasm] + Phosphate [cytoplasm] + Molybdate [cytoplasm]
   Genes: G_MDH0524537__46__1 and G_MDH0524538__46__1 and G_MDH0524539__46__1

16. Magnesium (Mg+2) ABC transporter (ubtake, periplasm), EC 3.6.3.2
   ATP [cytoplasm] + Magnesium [periplasm] + H2O [cytoplasm] -> H+ [cytoplasm] + Magnesium [cytoplasm] + ADP [cytoplasm] + Phosphate [cytoplasm]
   Genes: G_MDH0521634__46__1

17. Magnesium (Mg+2) transport in/out via proton antiport (periplasm)
   2 H+ [cytoplasm] + Magnesium [periplasm] <-> 2 H+ [periplasm] + Magnesium [cytoplasm]

18. SO2 transport via diffusion (periplasm)
   Sulfur dioxide [periplasm] <-> Sulfur dioxide [cytoplasm]
   Genes: none (spontaneous)

19. Sulfate transport in via proton symport (periplasm to cytoplasm)
   H+ [periplasm] + Sulfate [periplasm] -> H+ [cytoplasm] + Sulfate [cytoplasm]

20. Calcium / sodium antiporter (1:1)
   Sodium [periplasm] + Calcium [cytoplasm] <-> Calcium [periplasm] + Sodium [cytoplasm]

21. Magnesium (+2) transport in via diffusion
   Magnesium [periplasm] -> Magnesium [cytoplasm]
   Genes: G_MDH0521902__46__1

22. Chloride transport out via proton antiport (2:1) (periplasm)
   H+ [cytoplasm] + 2 Chloride [periplasm] -> H+ [periplasm] + 2 Chloride [cytoplasm]
   Genes: G_MDH0519050__46__1

23. Dicitrate Fe(III) binding (spontaneous)
   2 Citrate + Iron (Fe3+) -> Fe(III)dicitrate  (extracellular)
   Genes: none (spontaneous)

24. Phosphate reversible transport via symport (periplasm)
   H+ [periplasm] + Phosphate [periplasm] -> H+ [cytoplasm] + Phosphate [cytoplasm]
   Genes: G_MDH0522603__46__1

25. Chloride ion transport in via diffusion (periplasm)
   Chloride [periplasm] -> Chloride [cytoplasm]
   Genes: G_MDH0519050__46__1

26. Phosphate export via facillated diffusion (periplasm)
   Phosphate [cytoplasm] -> Phosphate [periplasm]
   Genes: G_MDH0520547__46__1

27. Thiosulfate transport via ABC system (periplasm), EC 3.6.3.25
   ATP [cytoplasm] + H2O [cytoplasm] + Thiosulfate [periplasm] -> H+ [cytoplasm] + ADP [cytoplasm] + Phosphate [cytoplasm] + Thiosulfate [cytoplasm]
   Genes: G_MDH0520918__46__1

28. Sulfate transport via ABC system (periplasm), EC 3.6.3.25
   ATP [cytoplasm] + H2O [cytoplasm] + Sulfate [periplasm] -> H+ [cytoplasm] + ADP [cytoplasm] + Phosphate [cytoplasm] + Sulfate [cytoplasm]
   Genes: G_MDH0520918__46__1

29. Aminoalkylphosphonate N-acetyltransferase
   Acetyl-CoA + Aminomethylphosphonate -> 2-N-acetamidomethylphosphonate + CoA  (cytoplasm)
   Genes: G_MDH0523513__46__1

30. Ferric-dicitrate reductase via nadph
   2 Fe(III)dicitrate + NADPH -> H+ + 2 Fe2+ + NADP+ + 4 Citrate  (cytoplasm)
   Genes: G_MDH0519907__46__1

31. Iron (Fe+2) transport out via proton antiport (periplasm)
   H+ [periplasm] + Fe2+ [cytoplasm] -> Fe2+ [periplasm] + H+ [cytoplasm]
   Genes: G_MDH0524408__46__1

32. Ferroxidase, EC 1.16.3.1
   4 Fe2+ + 4 H+ + O2 -> 2 H2O + 4 Iron (Fe3+)  (periplasm)
   Genes: G_MDH0522325__46__1

33. Iron (III) transport via ABC system (periplasm to cytoplasm), EC 3.6.3.30
   ATP [cytoplasm] + H2O [cytoplasm] + Iron (Fe3+) [periplasm] -> H+ [cytoplasm] + ADP [cytoplasm] + Phosphate [cytoplasm] + Iron (Fe3+) [cytoplasm]

34. Iron (+2) transport in via permease (no H+)
   Fe2+ [periplasm] -> Fe2+ [cytoplasm]
   Genes: G_MDH0518678__46__1

35. Iron (II) transport in via proton symport (periplasm)
   Fe2+ [periplasm] + H+ [periplasm] -> H+ [cytoplasm] + Fe2+ [cytoplasm]
   Genes: G_MDH0522262__46__1

36. Phosphate transport via ABC system (uptake, periplasm), EC 3.6.3.27
   ATP [cytoplasm] + H2O [cytoplasm] + Phosphate [periplasm] -> H+ [cytoplasm] + ADP [cytoplasm] + 2 Phosphate [cytoplasm]
   Genes: G_MDH0523081__46__1 and G_MDH0523079__46__1 and G_MDH0523080__46__1 and G_MDH0523082__46__1

37. Sodium proton antiporter (H:NA is 2) (periplasm)
   2 H+ [periplasm] + Sodium [cytoplasm] -> 2 H+ [cytoplasm] + Sodium [periplasm]
   Genes: G_MDH0519291__46__1

38. Cyanide sulfurtransferase (periplasmic), EC 2.8.1.1
   Hydrogen cyanide + Thiosulfate -> Thiocyanate + H+ + Sulfite  (periplasm)
   Genes: G_MDH0520543__46__1 or G_MDH0523395__46__1

39. Selenatenate transport via ABC system (periplasm)
   ATP [cytoplasm] + Selenate [periplasm] + H2O [cytoplasm] -> H+ [cytoplasm] + ADP [cytoplasm] + Phosphate [cytoplasm] + Selenate [cytoplasm]
   Genes: G_MDH0521373__46__1 or G_MDH0521372__46__1

40. 23dhbsz3 Fe III transport via ABC system periplasm
   ATP [cytoplasm] + H2O [cytoplasm] + 2-3-dihydroxybenzoylserine trimer-Fe-III [periplasm] -> H+ [cytoplasm] + ADP [cytoplasm] + Phosphate [cytoplasm] + 2-3-dihydroxybenzoylserine trimer-Fe-III [cytoplasm]
   Genes: G_MDH0522738__46__1 and G_MDH0523373__46__1 and G_MDH0523372__46__1 and G_MDH0523371__46__1

41. Fe(III)-(2,3-dihydroxybenzoylserine)3 reductase via NADPH
   NADPH + 2 2-3-dihydroxybenzoylserine trimer-Fe-III -> 3 H+ + 2 Fe2+ + NADP+ + 2 2-3-dihydroxybenzoylserine trimer  (cytoplasm)
   Genes: G_MDH0519907__46__1

42. Ferrichrome transport via ABC system (periplasm), EC 3.6.3.34
   ATP [cytoplasm] + Ferrichrome [periplasm] + H2O [cytoplasm] -> H+ [cytoplasm] + ADP [cytoplasm] + Phosphate [cytoplasm] + Ferrichrome [cytoplasm]
   Genes: G_MDH0522738__46__1 and G_MDH0523373__46__1 and G_MDH0523372__46__1

43. Iron transport from ferric-dicitrate via ABC system (periplasm)
   ATP [cytoplasm] + H2O [cytoplasm] + Fe(III)dicitrate [periplasm] -> H+ [cytoplasm] + ADP [cytoplasm] + Phosphate [cytoplasm] + Iron (Fe3+) [cytoplasm] + 2 Citrate [cytoplasm]
   Genes: G_MDH0523373__46__1 and G_MDH0522738__46__1

44. Ferric-dicitrate transport via ABC system (periplasm)
   ATP [cytoplasm] + H2O [cytoplasm] + Fe(III)hydroxamate [periplasm] -> H+ [cytoplasm] + ADP [cytoplasm] + Phosphate [cytoplasm] + Fe(III)hydroxamate [cytoplasm]
   Genes: G_MDH0522738__46__1 and G_MDH0523373__46__1

45. Fe-enterobactin transport via ABC system (periplasm), EC 3.6.3.34
   ATP [cytoplasm] + H2O [cytoplasm] + Fe-enterobactin [periplasm] -> H+ [cytoplasm] + ADP [cytoplasm] + Phosphate [cytoplasm] + Fe-enterobactin [cytoplasm]
   Genes: (G_MDH0522738__46__1 and G_MDH0523373__46__1 and G_MDH0523372__46__1) or G_MDH0523371__46__1

46. Fe-enterobactin reduction via nadph
   NADPH + 2 Fe-enterobactin -> H+ + 2 Fe2+ + NADP+ + 2 Enterochelin  (cytoplasm)
   Genes: G_MDH0519907__46__1

47. Copper (Cu +1) ABC transporter (periplasm), EC 3.6.3.54
   ATP [cytoplasm] + H2O [cytoplasm] + Cu+ [cytoplasm] -> H+ [cytoplasm] + ADP [cytoplasm] + Phosphate [cytoplasm] + Cu+ [periplasm]
   Genes: G_MDH0524286__46__1

48. Mercury (Hg+2) ABC transporter (periplasm)
   Mercury charged 2 [cytoplasm] + ATP [cytoplasm] + H2O [cytoplasm] -> H+ [cytoplasm] + ADP [cytoplasm] + Phosphate [cytoplasm] + Mercury charged 2 [periplasm]
   Genes: G_MDH0524286__46__1

49. Mercury (Hg+2) transport out via proton antiport (periplasm)
   H+ [periplasm] + Mercury charged 2 [cytoplasm] -> H+ [cytoplasm] + Mercury charged 2 [periplasm]
   Genes: G_MDH0524408__46__1

50. FMNH2-dependent monooxygenase, EC 1.14.14.5
   O2 + Isethionic acid + Reduced FMN -> H+ + Sulfite + H2O + FMN + Glycolaldehyde  (cytoplasm)
   Genes: G_MDH0519885__46__1

51. FMNH2-dependent monooxygenase (ethanesulfonate)
   O2 + Reduced FMN + Ethanesulfonate -> H+ + Sulfite + H2O + FMN + Acetaldehyde  (cytoplasm)
   Genes: G_MDH0519885__46__1

52. FMNH2-dependent monooxygenase (butanesulfonate), EC 1.14.14.5
   O2 + Butanesulfonate + Reduced FMN -> Butanal + H+ + Sulfite + H2O + FMN  (cytoplasm)
   Genes: G_MDH0519885__46__1

53. FMNH2-dependent monooxygenase (sulfoacetate)
   O2 + Sulfoacetate + Reduced FMN -> H+ + Sulfite + Glyoxylate + H2O + FMN  (cytoplasm)
   Genes: G_MDH0519885__46__1

54. FMNH2-dependent monooxygenase (methanesulfonate), EC 1.14.14.34, 1.14.14.5
   O2 + Reduced FMN + Methanesulfonate -> H+ + Formaldehyde + Sulfite + H2O + FMN  (cytoplasm)
   Genes: G_MDH0519885__46__1

55. Sodium transport out via proton antiport (cytoplasm to periplasm)
   H+ [periplasm] + Sodium [cytoplasm] -> H+ [cytoplasm] + Sodium [periplasm]
   Genes: G_MDH0521155__46__1

56. Calcium (Ca+2) transport out via proton antiport (periplasm)
   H+ [periplasm] + Calcium [cytoplasm] -> Calcium [periplasm] + H+ [cytoplasm]
   Genes: G_MDH0521155__46__1

57. Silver transport out via proton antiport
   H+ [extracellular] + Silver [cytoplasm] -> Silver [extracellular] + H+ [cytoplasm]
   Genes: G_MDH0519234__46__1 and G_MDH0523279__46__1 and G_MDH0522064__46__1

58. Potassium transport in via proton symport (periplasm)
   H+ [periplasm] + Potassium [periplasm] -> H+ [cytoplasm] + Potassium [cytoplasm]
   Genes: G_MDH0519574__46__1 or G_MDH0519575__46__1

59. Potassium transport out via proton antiport (periplasm)
   H+ [periplasm] + Potassium [cytoplasm] -> H+ [cytoplasm] + Potassium [periplasm]
   Genes: G_MDH0521155__46__1 or G_MDH0520636__46__1

60. Potassium ABC transporter (periplasm), EC 3.6.3.10, 3.6.3.12
   ATP [cytoplasm] + H2O [cytoplasm] + Potassium [periplasm] -> H+ [cytoplasm] + ADP [cytoplasm] + Phosphate [cytoplasm] + Potassium [cytoplasm]
   Genes: G_MDH0520677__46__1 and G_MDH0520676__46__1 and (G_MDH0520675__46__1 or G_MDH0520675__46__1)

61. Nickel transport via ABC system (uptake, periplasm), EC 3.6.3.24
   ATP [cytoplasm] + Nickel [periplasm] + H2O [cytoplasm] -> H+ [cytoplasm] + Nickel [cytoplasm] + ADP [cytoplasm] + Phosphate [cytoplasm]
   Genes: G_MDH0521634__46__1

62. Nickle (Ni+2) ABC transporter (periplasm), EC 3.6.3.24
   Nickel [cytoplasm] + ATP [cytoplasm] + H2O [cytoplasm] -> H+ [cytoplasm] + ADP [cytoplasm] + Phosphate [cytoplasm] + Nickel [periplasm]
   Genes: G_MDH0524286__46__1

63. Nickel (+2) transport in via permease (no H+)
   Nickel [periplasm] -> Nickel [cytoplasm]
   Genes: G_MDH0522853__46__1

64. Nickle (Ni+2) transport out via proton antiport (periplasm)
   Nickel [cytoplasm] + H+ [periplasm] -> H+ [cytoplasm] + Nickel [periplasm]
   Genes: G_MDH0524408__46__1 or G_MDH0520822__46__1

65. Copper (Cu+2) ABC transporter (periplasm), EC 3.6.3.4
   ATP [cytoplasm] + Copper [cytoplasm] + H2O [cytoplasm] -> Copper [periplasm] + H+ [cytoplasm] + ADP [cytoplasm] + Phosphate [cytoplasm]
   Genes: G_MDH0524286__46__1 or G_MDH0523327__46__1 or G_MDH0525202__46__1 or G_MDH0524566__46__1

66. Copper transport in via permease (no H+)
   Copper [periplasm] -> Copper [cytoplasm]
   Genes: G_MDH0518678__46__1

67. Cadmium (Cd+2) ABC transporter (periplasm), EC 3.6.3.46, 3.6.3.3
   Cadmium [cytoplasm] + ATP [cytoplasm] + H2O [cytoplasm] -> H+ [cytoplasm] + Cadmium [periplasm] + ADP [cytoplasm] + Phosphate [cytoplasm]
   Genes: G_MDH0523327__46__1 or G_MDH0524286__46__1

68. Cadmium (+2) transport in via permease (no H+)
   Cadmium [periplasm] -> Cadmium [cytoplasm]
   Genes: G_MDH0518678__46__1

69. Cadmium (Cd+2) transport out via proton antiport (periplasm)
   Cadmium [cytoplasm] + H+ [periplasm] -> H+ [cytoplasm] + Cadmium [periplasm]
   Genes: G_MDH0520822__46__1

70. Zinc transport in via permease (no H+)
   Zinc [periplasm] -> Zinc [cytoplasm]
   Genes: G_MDH0518678__46__1

71. Zinc (Zn+2) ABC transporter, efflux (periplasm), EC 3.6.3.5
   Zinc [cytoplasm] + ATP [cytoplasm] + H2O [cytoplasm] -> H+ [cytoplasm] + ADP [cytoplasm] + Phosphate [cytoplasm] + Zinc [periplasm]
   Genes: G_MDH0524286__46__1

72. Zinc (Zn+2) transport via ABC system (periplasm), EC 3.6.3.5
   Zinc [periplasm] + ATP [cytoplasm] + H2O [cytoplasm] -> H+ [cytoplasm] + ADP [cytoplasm] + Phosphate [cytoplasm] + Zinc [cytoplasm]
   Genes: G_MDH0519241__46__1 and G_MDH0519242__46__1 and G_MDH0519240__46__1

73. Zinc (Zn+2) transport out via proton antiport (periplasm)
   H+ [periplasm] + Zinc [cytoplasm] -> H+ [cytoplasm] + Zinc [periplasm]
   Genes: G_MDH0520822__46__1

74. Cobalt transport in via permease (no H+)
   Co2+ [periplasm] -> Co2+ [cytoplasm]
   Genes: G_MDH0522853__46__1

75. Cobalt (Co+2) ABC transporter (periplasm)
   ATP [cytoplasm] + Co2+ [cytoplasm] + H2O [cytoplasm] -> H+ [cytoplasm] + ADP [cytoplasm] + Phosphate [cytoplasm] + Co2+ [periplasm]
   Genes: G_MDH0524286__46__1

76. Cobalt (Co+2) transport out via proton antiport (periplasm)
   H+ [periplasm] + Co2+ [cytoplasm] -> H+ [cytoplasm] + Co2+ [periplasm]
   Genes: G_MDH0520822__46__1

77. Manganese transport in via permease (no H+)
   Manganese [periplasm] -> Manganese [cytoplasm]
   Genes: G_MDH0518678__46__1

78. Manganese (Mn+2) transport out via proton antiport (periplasm)
   Manganese [cytoplasm] + H+ [periplasm] -> H+ [cytoplasm] + Manganese [periplasm]
   Genes: G_MDH0520822__46__1

Genes: G_MDH0519574__46__1, G_MDH0519575__46__1, G_MDH0524650__46__1, G_MDH0522325__46__1, G_MDH0524493__46__1, G_MDH0524165__46__1, G_MDH0524164__46__1, G_MDH0524537__46__1, G_MDH0524538__46__1, G_MDH0524539__46__1, G_MDH0521634__46__1, G_MDH0524286__46__1, G_MDH0523327__46__1, G_MDH0525202__46__1, G_MDH0524566__46__1, G_MDH0521155__46__1, G_MDH0520636__46__1, G_MDH0518678__46__1, G_MDH0522853__46__1, G_MDH0521902__46__1, G_MDH0519050__46__1, G_MDH0522603__46__1, G_MDH0520547__46__1, G_MDH0520918__46__1, G_MDH0523513__46__1, G_MDH0519907__46__1, G_MDH0523081__46__1, G_MDH0523079__46__1, G_MDH0523080__46__1, G_MDH0523082__46__1, G_MDH0519291__46__1, G_MDH0520543__46__1, G_MDH0523395__46__1, G_MDH0519241__46__1, G_MDH0519242__46__1, G_MDH0519240__46__1, G_MDH0521373__46__1, G_MDH0521372__46__1, G_MDH0522262__46__1, G_MDH0522738__46__1, G_MDH0523373__46__1, G_MDH0523372__46__1, G_MDH0523371__46__1, G_MDH0524408__46__1, G_MDH0519885__46__1, G_MDH0520822__46__1, G_MDH0519234__46__1, G_MDH0523279__46__1, G_MDH0522064__46__1, G_MDH0520677__46__1, G_MDH0520676__46__1, G_MDH0520675__46__1

Subsystem: Inorganic Ion Transport and Metabolism